# Biosynthesis of nucleotide sugars - Rossellomorea sp. DA94
KEGG pathway rod01250
Organism: Rossellomorea sp. DA94 (Prokaryotes > Bacteria > Bacilli > Rossellomorea)
Genes are placed on KEGG's reference pathway by orthology. The organism may not use every step.
Only part of this genome's gene assignments is listed here.
Class: Pathway map

[UDP-MurNAc biosynthesis, Fru-6P => UDP-MurNAc (module M00995, complete in this genome)]
Step 1: D-Fructose 6-phosphate => D-Glucosamine 6-phosphate. L-Glutamine + D-Fructose 6-phosphate <=> L-Glutamate + D-Glucosamine 6-phosphate (R00768, EC 2.6.1.16). Catalysed by glutamine---fructose-6-phosphate transaminase (isomerizing): glmS (P8596_01035).
Step 2: D-Glucosamine 6-phosphate => alpha-D-Glucosamine 1-phosphate. alpha-D-Glucosamine 1-phosphate <=> D-Glucosamine 6-phosphate (R02060, EC 5.4.2.10). Catalysed by phosphoglucosamine mutase: glmM (P8596_01030).
Step 3: alpha-D-Glucosamine 1-phosphate => N-Acetyl-alpha-D-glucosamine 1-phosphate. Acetyl-CoA + alpha-D-Glucosamine 1-phosphate <=> CoA + N-Acetyl-alpha-D-glucosamine 1-phosphate (R05332, EC 2.3.1.157). Catalysed by bifunctional UDP-N-acetylglucosamine pyrophosphorylase / glucosamine-1-phosphate N-acetyltransferase: glmU (P8596_00315).
Step 4: N-Acetyl-alpha-D-glucosamine 1-phosphate => UDP-N-acetyl-alpha-D-glucosamine. UTP + N-Acetyl-alpha-D-glucosamine 1-phosphate <=> Diphosphate + UDP-N-acetyl-alpha-D-glucosamine (R00416, EC 2.7.7.23). Catalysed by bifunctional UDP-N-acetylglucosamine pyrophosphorylase / glucosamine-1-phosphate N-acetyltransferase: glmU.
Step 5: UDP-N-acetyl-alpha-D-glucosamine => UDP-N-acetyl-3-(1-carboxyvinyl)-D-glucosamine. Phosphoenolpyruvate + UDP-N-acetyl-alpha-D-glucosamine <=> UDP-N-acetyl-3-(1-carboxyvinyl)-D-glucosamine + Orthophosphate (R00660, EC 2.5.1.7). Catalysed by UDP-N-acetylglucosamine 1-carboxyvinyltransferase: murA (P8596_22790), P8596_22960.
Step 6: UDP-N-acetyl-3-(1-carboxyvinyl)-D-glucosamine => UDP-N-acetylmuramate. UDP-N-acetylmuramate + NAD+ <=> UDP-N-acetyl-3-(1-carboxyvinyl)-D-glucosamine + NADH + H+ (R03191, EC 1.3.1.98). Catalysed by UDP-N-acetylmuramate dehydrogenase: murB (P8596_21310). Alternatively: UDP-N-acetylmuramate + NADP+ <=> UDP-N-acetyl-3-(1-carboxyvinyl)-D-glucosamine + NADPH + H+ (R03192, EC 1.3.1.98). Catalysed by UDP-N-acetylmuramate dehydrogenase: murB.

[UDP-Glc biosynthesis, Glc => UDP-Glc (module M00549, complete in this genome)]
Step 1: alpha-D-Glucose => alpha-D-Glucose 6-phosphate. ATP + alpha-D-Glucose <=> ADP + alpha-D-Glucose 6-phosphate (R01786, EC 2.7.1.2). Catalysed by glucokinase: P8596_22280.
Step 2: alpha-D-Glucose 6-phosphate => D-Glucose 1-phosphate. Reaction R00959.
Step 3: D-Glucose 1-phosphate => UDP-glucose. UTP + D-Glucose 1-phosphate <=> Diphosphate + UDP-glucose (R00289, EC 2.7.7.9). Catalysed by UTP--glucose-1-phosphate uridylyltransferase: galU (P8596_01060), galU (P8596_21550), galU (P8596_22375).

[Further reactions]
D-Fructose 6-phosphate <=> D-Mannose 6-phosphate. D-Mannose 6-phosphate <=> D-Fructose 6-phosphate (R00772, EC 5.3.1.8). Catalysed by mannose-6-phosphate isomerase: manA (P8596_22305).
1,6-Anhydro-N-acetyl-beta-muramate => N-Acetylmuramic acid 6-phosphate. ATP + 1,6-Anhydro-N-acetyl-beta-muramate + H2O <=> ADP + N-Acetylmuramic acid 6-phosphate (R12755, EC 2.7.1.170). Catalysed by anhydro-N-acetylmuramic acid kinase: anmK (P8596_06435).
UDP-2-acetamido-4-amino-2,4,6-trideoxy-D-galactose => UDP-yelosamine. ATP + UDP-2-acetamido-4-amino-2,4,6-trideoxy-D-galactose + 2-Oxoglutarate <=> ADP + Orthophosphate + UDP-yelosamine (R13401, EC 6.3.2.65). Catalysed by UDP-2-acetamido-4-amino-2,4,6-trideoxy-alpha-D-galactose:2-oxoglutarate ligase: P8596_22365.
alpha-D-Galactose 1-phosphate => UDP-alpha-D-galactose. UDP-glucose + alpha-D-Galactose 1-phosphate <=> D-Glucose 1-phosphate + UDP-alpha-D-galactose (R00955, EC 2.7.7.12). Catalysed by UDPglucose--hexose-1-phosphate uridylyltransferase: galT (P8596_22165).
UDP-N-acetyl-alpha-D-glucosamine <=> UDP-N-acetyl-D-mannosamine (R00420, EC 5.1.3.14). Catalysed by UDP-N-acetylglucosamine 2-epimerase (non-hydrolysing): wecB (P8596_10505).
UDP-glucose <=> UDP-alpha-D-galactose (R00291, EC 5.1.3.2). Catalysed by UDP-glucose 4-epimerase: P8596_22585.
alpha-D-Glucose 6-phosphate <=> D-Fructose 6-phosphate (R13199, EC 5.3.1.9). Catalysed by glucose-6-phosphate isomerase: P8596_19745.
D-Fructose => D-Fructose 6-phosphate. ATP + D-Fructose <=> ADP + D-Fructose 6-phosphate (R00760, EC 2.7.1.4). Catalysed by fructokinase: P8596_19670.

[Modules complete in this genome]
UDP-Glc biosynthesis, Glc => UDP-Glc (M00549)
UDP-Gal biosynthesis, Gal => UDP-Gal (M00554)
UDP-GlcNAc biosynthesis, prokaryotes, Fru-6P => UDP-GlcNAc (M00909)
UDP-MurNAc biosynthesis, Fru-6P => UDP-MurNAc (M00995)
